Butanoate metabolism in Lentilactobacillus parabuchneri
Subsystem of Lactobacillus parabuchneri strain FAM23282 (Tjmoutinho/Lactobacillus), a genome-scale metabolic model of Lentilactobacillus parabuchneri. It holds 3 reactions and 2 genes.
The model file names no subsystems; reactions are grouped by the subsystem or pathway that their identifiers have in BiGG, VMH, KEGG or MetaCyc, so a group may be only a fragment of its pathway.

reaction | equation | compartment | EC | gene rule | PMID
rxn02112_c: (R,R)-Butane-2,3-diol:NAD+ oxidoreductase | NAD + BDOH <-> NADH + H+ + ACTN | cytosol | 1.1.1.4 | 152331_._25_._peg_._342 | -
rxn02115_c: (R)-Acetoin racemase | ACTN <-> (S)-Acetoin | cytosol | 5.1.2.4 | 152331_._25_._peg_._2035 | -
rxn01685_c: Acetoin:NAD+ oxidoreductase | NAD + ACTN <-> NADH + H+ + DTYL | cytosol | 1.1.1.-, 1.1.1.304, 1.1.1.5 | 152331_._25_._peg_._342 | -